One subsystem of Path2Models BMID000000142085, a genome-scale metabolic model of Salmonella enterica subsp. enterica serovar Heidelberg str. B182: 5 reactions and 5 genes.
The model assigns no subsystems; reactions are grouped by the KEGG pathway of their KEGG reaction, so a group may be only a fragment of its pathway. Arrows are two-way because the pipeline did not curate directions.

- glycerone phosphate <-> D-glyceraldehyde 3-phosphate in the intracellular. D-glyceraldehyde-3-phosphate aldose-ketose-isomerase (EC 5.3.1.1), encoded by SU5_0178 or MetaCyc_GH9O_5045_MONOMER. KEGG R01015.
- H2O + 1D-myo-inositol 4-phosphate(2-) <-> myo-inositol + phosphate in the intracellular. 1D-myo-Inositol 4-phosphate phosphohydrolase (EC 3.1.3.25), encoded by SU5_03143. KEGG R01186.
- H2O + 1D-myo-inositol 3-phosphate(2-) <-> myo-inositol + phosphate in the intracellular. 1D-myo-Inositol 3-phosphate phosphohydrolase (EC 3.1.3.25), encoded by SU5_03143 or MetaCyc_GH9O_383_MONOMER. KEGG R01187.
- H2O + 1D-myo-inositol 1-phosphate(2-) <-> myo-inositol + phosphate in the intracellular. 1D-myo-Inositol 1-phosphate phosphohydrolase (EC 3.1.3.25), encoded by SU5_03143 or MetaCyc_GH9O_383_MONOMER or MetaCyc_GH9O_2429_MONOMER. KEGG R01185.
- beta-D-glucose 6-phosphate(2-) <-> 1D-myo-inositol 3-phosphate(2-) in the intracellular. 1D-myo-inositol-3-phosphate lyase (isomerizing) (EC 5.5.1.4), no gene assigned. KEGG R07324.

Subsystem: Inositol phosphate metabolism